Glyoxylate and dicarboxylate metabolism in Streptococcus sanguinis SK160
Subsystem of AGORA2 Streptococcus sanguinis SK160, a genome-scale metabolic model of Streptococcus sanguinis SK160, version 2.01. It holds 4 reactions and 6 genes.

1. 3-Ethylmalate glyoxylate-lyase (CoA-butanoylating)
   3-Ethylmalate + Coenzyme A + proton ⇌ Butanoyl-CoA + glyoxylate + Water  (cytosol)
   Genes: WP_002911914.1 or WP_002911672.1

2. Glycerate Kinase, EC 2.7.1.165, 2.7.1.31
   ATP + D-glycerate → D-Glycerate 2-phosphate + ADP + proton  (cytosol)
   Genes: HMPREF9384_RS02150
   KEGG R08572; MetaNetX MNXR100329

3. hydroxypyruvate isomerase, EC 5.3.1.22
   3-hydroxypyruvate ⇌ 2-Hydroxy-3-oxopropanoate  (cytosol)
   Genes: lacA
   MetaNetX MNXR3014

4. Phosphoglycolate Phosphatase, EC 3.1.3.18
   2-phosphonatoglycolate(3-) + Water → glycolate + hydrogenphosphate  (cytosol)
   Genes: HMPREF9384_RS10850 or WP_002910945.1
   MetaNetX MNXR4193